KBase model GCF_000953135.1: Vitamin B6 metabolism
Organism: Legionella fallonii LLAP-10
9 reactions and 11 genes.
The model file names no subsystems; reactions are grouped by the subsystem or pathway that their identifiers have in BiGG, VMH, KEGG or MetaCyc, so a group may be only a fragment of its pathway.

reaction | equation | compartment | EC | gene rule | PMID
rxn04070_c0: pyridoxine 5'-phosphate synthase | 1-deoxy-D-xylulose5-phosphate + 3-Amino-2-oxopropyl phosphate -> 2 H2O + Phosphate + H+ + Pyridoxine phosphate | cytosol | 2.6.99.2 | LFA_RS04550 | -
rxn00209_c0: Pyridoxine 5-phosphate:oxygen oxidoreductase (deaminating) | O2 + Pyridoxine phosphate -> Pyridoxal phosphate + H2O2 | cytosol | 1.4.3.5 | LFA_RS01945 and LFA_RS11180 and LFA_RS13485 and LFA_RS14600 | -
rxn01331_c0: D-erythrose 4-phosphate:NAD+ oxidoreductase | H2O + NAD + D-Erythrose4-phosphate -> NADH + 2 H+ + 4-Phosphoerythronate | cytosol | 1.2.1.72 | LFA_RS00870 | -
rxn02939_c0: 4-phospho-D-erythronate:NAD+ 2-oxidoreductase | NAD + 4-Phosphoerythronate <-> NADH + H+ + 2-Oxo-3-hydroxy-4-phosphobutanoate | cytosol | 1.1.1.290 | LFA_RS04395 | -
rxn03445_c0: O-Phospho-4-hydroxy-L-threonine:2-oxoglutarate aminotransferase | 2-Oxoglutarate + 4-(Phosphonooxy)-threonine <-> L-Glutamate + 2-Oxo-3-hydroxy-4-phosphobutanoate | cytosol | 2.6.1.52 | LFA_RS16350 and LFA_RS06110 | -
rxn00208_c0: Pyridoxamine-5'-phosphate:oxygen oxidoreductase (deaminating) | H2O + O2 + Pyridoxamine phosphate -> NH3 + Pyridoxal phosphate + H2O2 | cytosol | 1.4.3.5 | LFA_RS01945 and LFA_RS11180 and LFA_RS13485 and LFA_RS14600 | -
rxn03951_c0: NAD-dependent threonine 4-phosphate dehydrogenase | NAD + 4-(Phosphonooxy)-threonine <-> NADH + H+ + 2-Amino-3-oxo-4-phosphonooxybutyrate | cytosol | 1.1.1.262 | LFA_RS01355 | -
rxn03446_c0: O-Phospho-4-hydroxy-L-threonine phospho-lyase (adding water) | H2O + 4-(Phosphonooxy)-threonine -> Phosphate + 4-Hydroxy-L-threonine | cytosol | 4.2.3.1 | LFA_RS07075 | -
rxn05144_c0: Pyridoxal 5-phosphate synthase | L-Glutamine + Glyceraldehyde3-phosphate + D-Ribulose5-phosphate -> 3 H2O + Phosphate + Pyridoxal phosphate + L-Glutamate + H+ | cytosol | - | - | -